GCA_003086375-draft (mjrimon/Sulfolobus-panGEM): glycolysis I (from glucose 6-phosphate)
Organism: an organism or community that the file does not name
13 reactions and 5 genes.

- H2O + D-fructose-1,6-bisphosphate => Phosphate + D-fructose-6-phosphate in the cytosol. D-Fructose-1,6-bisphosphate 1-phosphohydrolase (EC 3.1.3.11), encoded by PVU69134.1.
- D-glucose-6-phosphate <=> D-fructose-6-phosphate in the cytosol. D-glucose-6-phosphate aldose-ketose-isomerase (EC 5.3.1.9), encoded by PVU71146.1.
- beta-D-Glucose 6-phosphate <=> D-fructose-6-phosphate in the cytosol. beta-D-Glucose 6-phosphate ketol-isomerase (EC 5.3.1.9), encoded by PVU71146.1.
- D-fructose-1,6-bisphosphate <=> Glycerone-phosphate + Glyceraldehyde3-phosphate in the cytosol. D-fructose-1,6-bisphosphate D-glyceraldehyde-3-phosphate-lyase (glycerone-phosphate-forming) (EC 4.1.2.13, 4.1.2.7), encoded by PVU69134.1.
- Glyceraldehyde3-phosphate <=> Glycerone-phosphate in the cytosol. D-glyceraldehyde-3-phosphate aldose-ketose-isomerase (EC 5.3.1.1), encoded by PVU70595.1.
- Sedoheptulose 1,7-bisphosphate <=> Glycerone-phosphate + D-Erythrose4-phosphate in the cytosol. Sedoheptulose 1,7-bisphosphate D-glyceraldehyde-3-phosphate-lyase (EC 4.1.2.13, 4.1.2.7), encoded by PVU69134.1.
- D-fructose-1-phosphate <=> Glycerone-phosphate + D-Glyceraldehyde in the cytosol. D-Fructose 1-phosphate D-glyceraldehyde-3-phosphate-lyase (EC 4.1.2.13, 4.1.2.7), encoded by PVU69134.1.
- 1,6-di-O-phosphonato-beta-D-fructofuranose <=> Glycerone-phosphate + Glyceraldehyde3-phosphate in the cytosol. beta-D-fructose-1,6-bisphosphate D-glyceraldehyde-3-phosphate-lyase (glycerone-phosphate-forming) (EC 4.1.2.13, 4.1.2.7), encoded by PVU69134.1.
- ATP + 3-Phosphoglycerate <=> ADP + 1,3-Bisphospho-D-glycerate in the cytosol. ATP:3-phospho-D-glycerate 1-phosphotransferase (EC 2.7.2.3), encoded by PVU69259.1 or PVU71018.1.
- D-glucose-6-phosphate <=> beta-D-Glucose 6-phosphate in the cytosol. alpha-D-Glucose 6-phosphate ketol-isomerase (EC 5.3.1.9), encoded by PVU71146.1.
- 6-O-phosphonato-alpha-D-glucopyranose <=> 6-O-phosphonato-beta-D-fructofuranose in the cytosol. alpha-D-Glucose 6-phosphate ketol-isomerase (EC 5.3.1.9), encoded by PVU71146.1.
- H2O + 1,6-di-O-phosphonato-beta-D-fructofuranose => Phosphate + 6-O-phosphonato-beta-D-fructofuranose in the cytosol. beta-D-Fructose 1,6-bisphosphate 1-phosphohydrolase (EC 3.1.3.11), encoded by PVU69134.1.
- H2O + 1,6-di-O-phosphonato-beta-D-fructofuranose => Phosphate + D-fructose-6-phosphate in the cytosol. Fructose-bisphosphatase (EC 3.1.3.11), encoded by PVU69134.1.